Cardiolipin Biosynthesis CL(10:0/12:0/a-15:0/a-25:0) (SMP0598550)

Organism: Rattus norvegicus
Category: Metabolite Pathway / Metabolic
Propagated by homology from SMP0176716

Description:
Cardiolipin (CL) is an important component of the inner mitochondrial membrane where it constitutes about 20% of the total lipid composition. It is essential for the optimal function of numerous enzymes that are involved in mitochondrial energy metabolism (Wikipedia). Cardiolipin biosynthesis occurs mainly in the mitochondria, but there also exists an alternative synthesis route for CDP-diacylglycerol that takes place in the endoplasmic reticulum. This second route may supplement this pathway. All membrane-localized enzymes are coloured dark green in the image. First, dihydroxyacetone phosphate (or glycerone phosphate) from glycolysis is used by the cytosolic enzyme glycerol-3-phosphate dehydrogenase [NAD(+)] to synthesize sn-glycerol 3-phosphate. Second, the mitochondrial outer membrane enzyme glycerol-3-phosphate acyltransferase esterifies an acyl-group to the sn-1 position of sn-glycerol 3-phosphate to form 1-acyl-sn-glycerol 3-phosphate (lysophosphatidic acid or LPA). Third, the enzyme 1-acyl-sn-glycerol-3-phosphate acyltransferase converts LPA into phosphatidic acid (PA or 1,2-diacyl-sn-glycerol 3-phosphate) by esterifying an acyl-group to the sn-2 position of the glycerol backbone. PA is then transferred to the inner mitochondrial membrane to continue cardiolipin synthesis. Fourth, magnesium-dependent phosphatidate cytidylyltransferase catalyzes the conversion of PA into CDP-diacylglycerol. Fifth, CDP-diacylglycerol--glycerol-3-phosphate 3-phosphatidyltransferase synthesizes phosphatidylglycerophosphate (PGP). Sixth, phosphatidylglycerophosphatase and protein-tyrosine phosphatase dephosphorylates PGP to form phosphatidylglycerol (PG). Last, cardiolipin synthase catalyzes the synthesis of cardiolipin by transferring a phosphatidyl group from a second CDP-diacylglycerol to PG. It requires a divalent metal cation cofactor.

References:
PMID 15057822, PMID 22673903, PMID 15489334, PMID 15632090